Glycolysis / Gluconeogenesis in Homo sapiens
Subsystem of Generic genome-scale metabolic model of Homo sapiens (QuantitativeBiology/ai-hackathon-humangem), a genome-scale metabolic model of Homo sapiens. It holds 43 reactions and 69 genes.

1. ethanol:NAD+ oxidoreductase (MAR03905), EC 1.1.1.1, 1.1.1.71
   ethanol + NAD+ → acetaldehyde + H+ + NADH  (cytosol)
   Genes: ADH6 or ADH1A or ADH7 or ADH1B or ADH5 or ADH4 or ADH1C
   Evidence: PMID 10868354, 12491384, 12818203, 14674758, 15289102, 15299346, 15327949, 15682493, 15713978
   Rhea 25291, 25290; KEGG R00754; MetaNetX MNXR95725

2. Acetaldehyde:NADP+ oxidoreductase (MAR04283), EC 1.2.1.5
   acetaldehyde + H2O + NADP+ → acetate + 2 H+ + NADPH  (cytosol)
   Genes: ALDH3B1 or ALDH3A1 or ALDH3B2
   Evidence: PMID 16411662, 2060039, 7779080, 8155713, 8605195, 9228057
   Rhea 25299, 25298; KEGG R00711; MetaNetX MNXR95750

3. Acetate:CoA ligase (AMP-forming) (MAR04097), EC 6.2.1.1
   acetate + ATP + CoA → acetyl-CoA + AMP + PPi  (cytosol)
   Genes: ACSS2
   Evidence: PMID 10843999, 11150295, 2884217, 4737256, 5995
   Rhea 23177, 23176; KEGG R00235; MetaNetX MNXR190571

4. ATP:acetate adenylyltransferase (MAR04133), EC 6.2.1.1
   acetate + ATP + H+ → acetyl adenylate + PPi  (cytosol)
   Genes: ACSS2
   Evidence: PMID 10843999, 14086739, 238571, 2901103
   KEGG R00316; MetaNetX MNXR189032

5. acetyl adenylate:CoA acetyltransferase (MAR04108), EC 6.2.1.1
   acetyl adenylate + CoA → acetyl-CoA + AMP + H+  (cytosol)
   Genes: ACSS2
   Evidence: PMID 10843999, 14086739, 238571, 2901103
   KEGG R00236; MetaNetX MNXR189030

6. Ethanol:NADP+ oxidoreductase (MAR03907), EC 1.1.1.2
   ethanol + NADP+ → acetaldehyde + H+ + NADPH  (cytosol)
   Genes: AKR1A1
   KEGG R00746; MetaNetX MNXR95726

7. (S)-Lactate:NAD+ oxidoreductase (MAR04281), EC 1.1.1.27
   H+ + NADH + pyruvate ⇌ L-lactate + NAD+  (peroxisome)
   Genes: LDHB or LDHA
   Evidence: PMID 12042361, 17045662, 7449128, 9927705, 25247702
   Rhea 23444; KEGG R00703; MetaNetX MNXR101040

8. sedoheptulose 1,7-bisphosphate D-glyceraldehyde-3-phosphate-lyase (MAR04355), EC 4.1.2.13
   DHAP + erythrose-4-phosphate → sedoheptulose-1,7-bisphosphate  (cytosol)
   Genes: ALDOC or ALDOB
   Evidence: PMID 10214945, 2198022, 4052378, 4084320, 6952783
   Rhea 30167; KEGG R01829; MetaNetX MNXR146784

9. 2-Oxopropanal:NADP+ oxidoreductase (MAR04360), EC 1.2.1.49
   H2O + methylglyoxal + NADP+ → 2 H+ + NADPH + pyruvate  (cytosol)
   Evidence: PMID 20958, 4383524, 4391087, 6014, 7107625, 7107626, 7144586, 7763257, 7993370
   KEGG R00205; MetaNetX MNXR95787

10. (S)-Lactate:NAD+ oxidoreductase (MAR04388), EC 1.1.1.27
   H+ + NADH + pyruvate ⇌ L-lactate + NAD+  (cytosol)
   Genes: LDHB or LDHA or LDHC or LDHAL6A or LDHAL6B
   Evidence: PMID 12042361, 17045662, 7449128, 9927705
   Rhea 23444; KEGG R00703; MetaNetX MNXR101040

11. 2-phospho-D-glycerate hydro-lyase (phosphoenolpyruvate-forming) (MAR04363), EC 4.2.1.11
   2-phospho-D-glycerate ⇌ H2O + PEP  (cytosol)
   Genes: ENO1 or ENO3 or ENO2
   Evidence: PMID 3536714, 7357031
   Rhea 10164; KEGG R00658; MetaNetX MNXR97932

12. ATP:pyruvate 2-O-phosphotransferase (MAR04358), EC 2.7.1.40
   ADP + H+ + PEP → ATP + pyruvate  (cytosol)
   Genes: PKM or PKLR
   Evidence: PMID 1009117, 7154942
   Rhea 18159, 18157; KEGG R00200; MetaNetX MNXR103371

13. D-phosphoglycerate 2,3-phosphomutase (MAR04365), EC 5.4.2.11
   2-phospho-D-glycerate ⇌ 3-phospho-D-glycerate  (cytosol)
   Genes: PGAM2 or PGAM1 or BPGM or PGAM4
   Evidence: PMID 2840859, 6322090, 9688259
   Rhea 15901; KEGG R01518; MetaNetX MNXR102547

14. ATP:3-phospho-D-glycerate 1-phosphotransferase (MAR04368), EC 2.7.2.3
   1,3-bisphospho-D-glycerate + ADP ⇌ 3-phospho-D-glycerate + ATP  (cytosol)
   Genes: CRISP3 or PGK1 or PGK2
   Evidence: PMID 367367, 4203909
   Rhea 14801; KEGG R01512; MetaNetX MNXR191159

15. 3-Phospho-D-glyceroyl phosphate phosphohydrolase (MAR04370), EC 3.6.1.7
   1,3-bisphospho-D-glycerate + H2O → 3-phospho-D-glycerate + H+ + Pi  (cytosol)
   Genes: ACYP1 or ACYP2
   KEGG R01515; MetaNetX MNXR95410

16. 3-phospho-D-glycerate 1,2-phosphomutase (MAR04371), EC 5.4.2.11, 5.4.2.4
   1,3-bisphospho-D-glycerate → 2,3-bisphospho-D-glycerate + H+  (cytosol)
   Genes: PGAM2 or PGAM1 or BPGM or PGAM4
   Rhea 17765; KEGG R01662; MetaNetX MNXR191232

17. 2,3-bisphospho-D-glycerate 2-phosphohydrolase (MAR04372), EC 3.6.1.7
   2,3-bisphospho-D-glycerate + H2O → 3-phospho-D-glycerate + Pi  (cytosol)
   Genes: ACYP1 or ACYP2
   Rhea 21904; KEGG R01516; MetaNetX MNXR126095

18. D-glyceraldehyde-3-phosphate:NAD+ oxidoreductase (phosphorylating) (MAR04373), EC 1.2.1.12
   1,3-bisphospho-D-glycerate + H+ + NADH ⇌ D-glyceraldehyde 3-phosphate + NAD+ + Pi  (cytosol)
   Genes: GAPDHS or GAPDH
   Evidence: PMID 12027953, 14993695, 3370218, 7144574
   Rhea 10300; KEGG R01061; MetaNetX MNXR191943

19. fructose-bisphosphate aldolase (DHAP) (MAR04375), EC 4.1.2.13
   DHAP + D-glyceraldehyde 3-phosphate ⇌ fructose-1,6-bisphosphate  (cytosol)
   Genes: ALDOC or ALDOB or ALDOA
   Evidence: PMID 10641038, 10797566, 12417303, 12676688, 1392515, 2752067
   Rhea 14729; KEGG R01068; MetaNetX MNXR153519

20. D-Fructose-1,6-bisphosphate 1-phosphohydrolase (MAR04377), EC 3.1.3.11
   fructose-1,6-bisphosphate + H2O → fructose-6-phosphate + Pi  (cytosol)
   Genes: FBP2 or FBP1
   Evidence: PMID 15295071, 214743, 3032541
   Rhea 11064; KEGG R00762; MetaNetX MNXR147046

21. UTP:D-fructose-6-phosphate 1-phosphotransferase (MAR04301), EC 2.7.1.11
   fructose-6-phosphate + UTP → fructose-1,6-bisphosphate + H+ + UDP  (cytosol)
   Genes: PFKP or PFKL or PFKM
   Evidence: PMID 11945275, 4276999
   KEGG R00769; MetaNetX MNXR173115

22. ATP:D-fructose-6-phosphate 1-phosphotransferase (MAR04379), EC 2.7.1.11
   ATP + fructose-6-phosphate → ADP + fructose-1,6-bisphosphate + H+  (cytosol)
   Genes: PFKP or PFKL or PFKM
   Evidence: PMID 12049998, 5667967
   Rhea 16109; KEGG R00756; MetaNetX MNXR145952

23. D-glucose-6-phosphate aldose-ketose-isomerase (MAR04381), EC 5.3.1.9
   fructose-6-phosphate ⇌ glucose-6-phosphate  (cytosol)
   Genes: GPI
   Evidence: PMID 2272676, 2843500
   Rhea 11816; KEGG R00771; MetaNetX MNXR130328

24. alpha-D-glucose 1,6-phosphomutase (MAR04396), EC 5.4.2.2, 5.4.2.5, 5.4.2.6
   glucose-1-phosphate ⇌ glucose-6-phosphate  (cytosol)
   Genes: PGM1 or PGM2
   Evidence: PMID 600270
   KEGG R08639; MetaNetX MNXR192018

25. D-glyceraldehyde-3-phosphate aldose-ketose-isomerase (MAR04391), EC 5.3.1.1
   DHAP ⇌ D-glyceraldehyde 3-phosphate  (cytosol)
   Genes: TPI1
   Evidence: PMID 1168838, 15262334, 15522269, 1959537, 2339591
   Rhea 18585; KEGG R01015; MetaNetX MNXR146574

26. Acetaldehyde:NAD+ oxidoreductase (MAR08357), EC 1.2.1.3
   acetaldehyde + H2O + NAD+ → acetate + 2 H+ + NADH  (mitochondria)
   Genes: ALDH3A2 or ALDH2 or ALDH1B1 or ALDH9A1 or ALDH7A1
   Rhea 25295, 25294; KEGG R00710; MetaNetX MNXR95749

27. Acetate:CoA ligase (AMP-forming) (MAR04099), EC 6.2.1.1
   acetate + ATP + CoA → acetyl-CoA + AMP + PPi  (mitochondria)
   Genes: ACSS3 or ACSS1
   Evidence: PMID 10843999, 11150295, 2884217, 4737256, 5995
   Rhea 23177, 23176; KEGG R00235; MetaNetX MNXR190571

28. catalase (ethanol) (MAR08360), EC 1.11.1.6
   ethanol + H2O2 → acetaldehyde + 2 H2O  (peroxisome)
   Genes: CAT
   MetaNetX MNXR96457

29. cytochrome P450 (ethanol) (MAR08757), EC 1.14.14.1
   ethanol + H+ + NADPH + O2 → acetaldehyde + 2 H2O + NADP+  (cytosol)
   Genes: CYP2E1
   MetaNetX MNXR97979

30. MAR20035, EC 5.1.3.3
   alpha-D-glucose → beta-D-glucose  (nucleus)
   Genes: GALM
   Rhea 10264; KEGG R01602; MetaNetX MNXR107082

31. MAR20036, EC 5.1.3.3
   alpha-D-glucose → beta-D-glucose  (cytosol)
   Genes: GALM
   Rhea 10264; KEGG R01602; MetaNetX MNXR107082

32. D-glucose 1-epimerase (MAR07745), EC 5.1.3.3
   beta-D-glucose ⇌ glucose  (cytosol)
   Genes: GALM
   Rhea 10267, 10264; KEGG R01602; MetaNetX MNXR134274

33. ATP:D-glucose 6-phosphotransferase (MAR04394), EC 2.7.1.1, 2.7.1.2, 2.7.1.147
   ATP + glucose → ADP + glucose-6-phosphate + H+  (cytosol)
   Genes: GCK or HKDC1 or HK1 or HK2 or HK3
   Evidence: PMID 16906315, 7061426, 7150652, 8717435
   Rhea 17825; KEGG R00299; MetaNetX MNXR198694

34. ADP:D-glucose 6-phosphotransferase (MAR07747), EC 2.7.1.147
   ADP + glucose → AMP + glucose-6-phosphate + H+  (cytosol)
   Genes: ADPGK
   Rhea 11460, 11461; KEGG R09086; MetaNetX MNXR191952

35. MAR20037, EC 1.2.1.3, 1.2.1.5
   H2O + NADP+ + octanal → 2 H+ + NADPH + octanoic acid  (cytosol)
   Genes: ALDH3B1
   Rhea 59904; MetaNetX MNXR133380

36. MAR20040, EC 1.2.1.3, 1.2.1.5
   H2O + NADP+ + hexanal → 2 H+ + hexanoic acid + NADPH  (cytosol)
   Genes: ALDH3B1
   Rhea 59908; MetaNetX MNXR133381

37. MAR20041, EC 1.2.1.-
   4-hydroxy-2-nonenal + H2O + NADP+ → 2 H+ + NADPH + (E)-4-hydroxynon-2-enoate  (cytosol)
   Genes: ALDH3B1
   Rhea 59912; MetaNetX MNXR171402

38. MAR20042, EC 1.2.1.5
   H2O + NADP+ + (2E)-octenal → 2 H+ + NADPH + (2E)-octenoate  (cytosol)
   Genes: ALDH3B1
   Rhea 59916; MetaNetX MNXR133378

39. MAR20043, EC 1.2.1.-
   H2O + NAD+ + (2E)-octenal → 2 H+ + NADH + (2E)-octenoate  (cytosol)
   Genes: ALDH3B1
   Rhea 59920; MetaNetX MNXR171404

40. MAR20069
   2-(alpha-hydroxyethyl)thiamine-diphosphate + lipoamide → S-acetyldihydrolipoamide + thiamin-PP  (mitochondria)
   Genes: (PDHA1 and PDHB and DLAT) or (PDHA2 and PDHB and DLAT)

41. acetyl-CoA:enzyme N6-(dihydrolipoyl)lysine S-acetyltransferase (MAR06412), EC 2.3.1.12
   CoA + S-acetyldihydrolipoamide → acetyl-CoA + dihydrolipoamide  (mitochondria)
   Genes: PDHX and DLAT
   Evidence: PMID 12108679, 14741190
   Rhea 17017; KEGG R02569; MetaNetX MNXR145929

42. D-Glucose-6-phosphate phosphohydrolase (MAR04521), EC 3.1.3.9
   glucose-6-phosphate + H2O → glucose + Pi  (endoplasmic reticulum)
   Genes: G6PC1 or G6PC3 or G6PC2
   Evidence: PMID 12101013, 12485600, 1662952, 6291517, 6321405, 6935637
   Rhea 16689; KEGG R00303; MetaNetX MNXR198838

43. glucose-6-phosphatase (carbamoyl-phosphate) (MAR08652), EC 3.1.3.9
   carbamoyl-phosphate + glucose → CO2 + glucose-6-phosphate + NH3  (endoplasmic reticulum)
   Genes: G6PC2
   MetaNetX MNXR96484

Genes: ADH6, ADH1A, ADH7, ADH1B, ADH5, ADH4, ADH1C, AKR1A1, ACSS2, ACSS3, ACSS1, LDHB, LDHA, ALDH3B1, ALDH3A1, ALDH3B2, PFKP, PFKL, PFKM, ALDOC, ALDOB, PKM, PKLR, ENO1, ENO3, ENO2, PGAM2, PGAM1, BPGM, PGAM4, CRISP3, PGK1, PGK2, ACYP1, ACYP2, GAPDHS, GAPDH, ALDOA, FBP2, FBP1, GPI, LDHC, LDHAL6A, LDHAL6B, TPI1, GCK, HKDC1, HK1, HK2, HK3, PGM1, PGM2, G6PC1, G6PC3, G6PC2, PDHX, DLAT, GALM, ADPGK, ALDH3A2, ALDH2, ALDH1B1, ALDH9A1, ALDH7A1, CAT, CYP2E1, PDHA1, PDHB, PDHA2